469615.12 (emmamglass/ProbioticsAndWomensHealth): genome-scale metabolic model of Fusobacterium gonidiaformans ATCC 25563
File 469615.12.sbml in the GitHub repository emmamglass/ProbioticsAndWomensHealth.

The model has 807 reactions, 892 metabolites and 546 genes. Metabolites by compartment: cytosol 840, extracellular 52.
The model file names no subsystems; reactions are grouped by the subsystem or pathway that their identifiers have in BiGG, VMH, KEGG or MetaCyc, so a group may be only a fragment of its pathway.

Subsystems (reactions, genes):
- Reactions with no subsystem: 75, 53
- Purine metabolism: 54, 54
- Exchange and demand reactions: 53, 0
- Pyrimidine metabolism: 48, 38
- Transport: 47, 0
- Porphyrin and chlorophyll metabolism: 39, 36
- Fatty acid biosynthesis: 32, 16
- Glycolysis / Gluconeogenesis: 24, 32
- Lipopolysaccharide biosynthesis: 19, 23
- Folate biosynthesis: 16, 13
- Cysteine and methionine metabolism: 16, 17
- Phenylalanine, tyrosine and tryptophan biosynthesis: 14, 16
- Glycerophospholipid metabolism: 14, 13
- Amino sugar and nucleotide sugar metabolism: 13, 11
- One carbon pool by folate: 13, 10
- Glycine, serine and threonine metabolism: 12, 11
- Terpenoid backbone biosynthesis: 11, 11
- Alanine, aspartate and glutamate metabolism: 11, 14
- Riboflavin metabolism: 10, 10
- Nicotinate and nicotinamide metabolism: 10, 11
- Ubiquinone and other terpenoid-quinone biosynthesis: 10, 10
- Pentose phosphate pathway: 10, 11
- Pantothenate and CoA biosynthesis: 10, 7
- Phenylalanine metabolism: 9, 14
- Pyruvate metabolism: 9, 13
- Arginine and proline metabolism: 9, 10
- Histidine metabolism: 8, 8
- Galactose metabolism: 8, 5
- Fatty acid elongation: 8, 3
- Valine, leucine and isoleucine degradation: 8, 3
- Methane metabolism: 7, 8
- Propanoate metabolism: 7, 9
- Drug metabolism - other enzymes: 7, 7
- Thiamine metabolism: 7, 6
- Biotin metabolism: 7, 6
- Lysine degradation: 6, 7
- Starch and sucrose metabolism: 6, 7
- Peptidoglycan biosynthesis: 6, 8
- Selenocompound metabolism: 6, 15
- Glutathione metabolism: 6, 4
- Lysine biosynthesis: 5, 10
- Vitamin B6 metabolism: 5, 2
- Butanoate metabolism: 5, 6
- Fructose and mannose metabolism: 5, 6
- D-Glutamine and D-glutamate metabolism: 4, 4
- Streptomycin biosynthesis: 4, 10
- Glyoxylate and dicarboxylate metabolism: 4, 8
- Nitrogen metabolism: 4, 10
- Aminobenzoate degradation: 4, 6
- Glycerolipid metabolism: 4, 5
- Steroid biosynthesis: 4, 1
- Fatty Acid Degradation: 3, 8
- Sulfur metabolism: 3, 2
- Taurine and hypotaurine metabolism: 3, 3
- Valine, leucine and isoleucine biosynthesis: 3, 2
- Limonene and pinene degradation: 3, 2
- Citrate cycle (TCA cycle): 3, 9
- Benzoate degradation: 3, 3
- D-Alanine metabolism: 2, 4
- Aminoacyl-tRNA biosynthesis: 2, 3
- beta-Alanine metabolism: 2, 2
- Styrene degradation: 2, 4
- Carbon fixation in photosynthetic organisms: 2, 3
- Pentose and glucuronate interconversions: 2, 2
- Tryptophan metabolism: 2, 4
- Arachidonic acid metabolism: 2, 1
- Caprolactam degradation: 2, 2
- Butirosin and neomycin biosynthesis: 2, 1
- pyoverdine I biosynthesis: 2, 0
- fatty acid beta-oxidation II (peroxisome): 1, 4
- Sphingolipid metabolism: 1, 1
- Steroid hormone biosynthesis: 1, 1
- C5-Branched dibasic acid metabolism: 1, 1
- Carbon fixation pathways in prokaryotes: 1, 1
- trehalose degradation I (low osmolarity): 1, 1
- glycerol degradation V: 1, 5
- Geraniol degradation: 1, 1
- unsaturated, even numbered fatty acid beta-oxidation: 1, 1
- molybdenum cofactor biosynthesis: 1, 2
- Kdo transfer to lipid IVA III (Chlamydia): 1, 4
- Biosynthesis of ansamycins: 1, 2
- Phosphonate and phosphinate metabolism: 1, 1
- Chloroalkane and chloroalkene degradation: 1, 1
- N-Glycan biosynthesis: 1, 1
- Biosynthesis of vancomycin group antibiotics: 1, 2
- Phenylpropanoid biosynthesis: 1, 1
- Cyanoamino acid metabolism: 1, 1
- Penicillin and cephalosporin biosynthesis: 1, 1
- acetyl-CoA fermentation to butanoate II: 1, 1
- citrate lyase activation: 1, 1
- Ascorbate and aldarate metabolism: 1, 1
- pyruvate fermentation to acetate and lactate I: 1, 1
- superpathway of cytosolic glycolysis (plants), pyruvate dehydrogenase and TCA cycle: 1, 1
- superpathway of (Kdo)2-lipid A biosynthesis: 1, 1
- Biosynthesis of unsaturated fatty acids: 1, 1
- nitrite-dependent anaerobic methane oxidation: 1, 0
- nitrogen fixation II (flavodoxin): 1, 0
- iron reduction and absorption: 1, 0
- L-lysine fermentation to acetate and butanoate: 1, 0
- superpathway of branched chain amino acid biosynthesis: 1, 0

Biomass reaction Biomass Reaction: 0.4 Protein biosynthesis + 0.15 RNA transcription + 0.05 DNA replication + 0.05 Lipid + 0.2 Cofactor Pool + 20 H2O + 20 ATP => Biomass + 20 ADP + 20 Phosphate